Nucleotides and nucleic acids in an organism or community that the file does not name
Subsystem of lane122s000607_bin.3.o (franciscozorrilla/soil_auxo), a genome-scale metabolic model of an organism or community that the file does not name. It holds 6 reactions and 3 genes.
The model file names no subsystems; reactions are grouped by the subsystem or pathway that their identifiers have in BiGG, VMH, KEGG or MetaCyc, so a group may be only a fragment of its pathway.

1. 3  nucleotidase  3  AMP, EC 3.1.3.6
   3 AMP + H2O <=> Adenosine + Phosphate  (cytosol)
   Genes: k141_352140_flag_1_multi_1_0000_len_1719_2

2. 3  nucleotidase  3  UMP, EC 3.1.3.6
   3 UMP + H2O <=> Phosphate + Uridine  (cytosol)
   Genes: k141_352140_flag_1_multi_1_0000_len_1719_2

3. 3  nucleotidase  guanosine 3  phosphate, EC 3.1.3.6
   Guanosine 3 phosphate + H2O <=> Guanosine + Phosphate  (cytosol)
   Genes: k141_352140_flag_1_multi_1_0000_len_1719_2

4. Phosphoribosylformylglycinamidine synthase, EC 6.3.5.3
   ATP + N2-Formyl-N1-(5-phospho-D-ribosyl)glycinamide + L-Glutamine + H2O => ADP + 2-(Formamido)-N1-(5-phospho-D-ribosyl)acetamidine + L-Glutamate + 2 H+ + Phosphate  (cytosol)
   Genes: k141_205342_flag_1_multi_2_0000_len_4452_2

5. Phosphoribosylaminoimidazole synthetase, EC 6.3.3.1
   ATP + 2-(Formamido)-N1-(5-phospho-D-ribosyl)acetamidine => ADP + 5-amino-1-(5-phospho-D-ribosyl)imidazole + H+ + Phosphate  (cytosol)

6. Uricase, EC 1.7.3.3
   2 H2O + O2 + Urate => Allantoin + CO2 + Hydrogen peroxide  (cytosol)
   Genes: k141_26594_flag_1_multi_3_0000_len_6855_4

Genes: k141_352140_flag_1_multi_1_0000_len_1719_2, k141_205342_flag_1_multi_2_0000_len_4452_2, k141_26594_flag_1_multi_3_0000_len_6855_4